A KEGG organism pathway
Organism: Nakamurella antarctica (Prokaryotes > Bacteria > Actinomycetota > Nakamurella)
Projected from a reference pathway through KEGG orthologs, so not all of it need apply to this organism.
Only part of this genome's gene assignments is listed here.

Reaction sequence 1
1) Glycerone phosphate <=> D-Glyceraldehyde 3-phosphate. D-Glyceraldehyde 3-phosphate <=> Glycerone phosphate (R01015, EC 5.3.1.1). Catalysed by triosephosphate isomerase (TIM): EH165_07140.
2) D-Glyceraldehyde 3-phosphate <=> 3-Phospho-D-glyceroyl phosphate. D-Glyceraldehyde 3-phosphate + Orthophosphate + NAD+ <=> 3-Phospho-D-glyceroyl phosphate + NADH + H+ (R01061, EC 1.2.1.12). Catalysed by glyceraldehyde 3-phosphate dehydrogenase (phosphorylating): gap (EH165_07150).
3) 3-Phospho-D-glyceroyl phosphate <=> 3-Phospho-D-glycerate. ATP + 3-Phospho-D-glycerate <=> ADP + 3-Phospho-D-glyceroyl phosphate (R01512, EC 2.7.2.3). Catalysed by phosphoglycerate kinase: EH165_07145.
4) 3-Phospho-D-glycerate <=> 2-Phospho-D-glycerate. 2-Phospho-D-glycerate <=> 3-Phospho-D-glycerate (R01518, EC 5.4.2.11). Catalysed by 2,3-bisphosphoglycerate-dependent phosphoglycerate mutase: EH165_13380; 2,3-bisphosphoglycerate-dependent phosphoglycerate mutase: EH165_13510.
5) 2-Phospho-D-glycerate <=> Phosphoenolpyruvate. 2-Phospho-D-glycerate <=> Phosphoenolpyruvate + H2O (R00658, EC 4.2.1.11). Catalysed by enolase 1/2/3: EH165_03530.
6) Phosphoenolpyruvate => Pyruvate. ATP + Pyruvate <=> ADP + Phosphoenolpyruvate (R00200, EC 2.7.1.40). Catalysed by pyruvate kinase: pyk (EH165_06685).

Reaction sequence 2
1) beta-D-Glucose 6-phosphate => D-Glucono-1,5-lactone 6-phosphate. beta-D-Glucose 6-phosphate + NADP+ <=> D-Glucono-1,5-lactone 6-phosphate + NADPH + H+ (R02736, EC 1.1.1.363, 1.1.1.49). Catalysed by glucose-6-phosphate 1-dehydrogenase: EH165_01155, EH165_07860. Alternatively: beta-D-Glucose 6-phosphate + NAD+ <=> D-Glucono-1,5-lactone 6-phosphate + NADH + H+ (R10907, EC 1.1.1.363). Catalysed by glucose-6-phosphate 1-dehydrogenase: EH165_01155, EH165_07860.
2) D-Glucono-1,5-lactone 6-phosphate => 6-Phospho-D-gluconate. D-Glucono-1,5-lactone 6-phosphate + H2O <=> 6-Phospho-D-gluconate (R02035, EC 3.1.1.31). Catalysed by 6-phosphogluconolactonase: pgl (EH165_07870).
3) 6-Phospho-D-gluconate => D-Ribulose 5-phosphate. 6-Phospho-D-gluconate + NADP+ <=> D-Ribulose 5-phosphate + CO2 + NADPH + H+ (R01528, EC 1.1.1.44). Catalysed by 6-phosphogluconate dehydrogenase: gnd (EH165_00015), gndA (EH165_03300). Alternatively: 6-Phospho-D-gluconate + NAD+ <=> D-Ribulose 5-phosphate + CO2 + NADH + H+ (R10221, EC 1.1.1.343). Catalysed by 6-phosphogluconate dehydrogenase: gnd, gndA.

Reaction sequence 3
1) D-Fructose 6-phosphate + D-Glyceraldehyde 3-phosphate <=> D-Erythrose 4-phosphate + D-Xylulose 5-phosphate (R01067, EC 2.2.1.1). Catalysed by transketolase: EH165_07850.
2) D-Erythrose 4-phosphate + D-Fructose 6-phosphate <=> Sedoheptulose 7-phosphate + D-Glyceraldehyde 3-phosphate. Sedoheptulose 7-phosphate + D-Glyceraldehyde 3-phosphate <=> D-Erythrose 4-phosphate + D-Fructose 6-phosphate (R08575, EC 2.2.1.2). Catalysed by transaldolase: tal (EH165_07855).
3) Sedoheptulose 7-phosphate + D-Glyceraldehyde 3-phosphate <=> D-Ribose 5-phosphate + D-Xylulose 5-phosphate (R01641, EC 2.2.1.1). Catalysed by transketolase: EH165_07850.
4) D-Xylulose 5-phosphate <=> D-Ribulose 5-phosphate. D-Ribulose 5-phosphate <=> D-Xylulose 5-phosphate (R01529, EC 5.1.3.1). Catalysed by ribulose-phosphate 3-epimerase: rpe (EH165_04650).
5) D-Ribulose 5-phosphate <=> D-Ribose 5-phosphate. D-Ribose 5-phosphate <=> D-Ribulose 5-phosphate (R01056, EC 5.3.1.6). Catalysed by ribose 5-phosphate isomerase B: EH165_09265.

Reaction sequence 4
1) Glycine + Lipoylprotein <=> [Protein]-S8-aminomethyldihydrolipoyllysine + CO2 (R03425, EC 1.4.4.2). Catalysed by glycine cleavage system P protein (glycine dehydrogenase): gcvP (EH165_05170).
2) [Protein]-S8-aminomethyldihydrolipoyllysine + Tetrahydrofolate <=> Dihydrolipoylprotein + 5,10-Methylenetetrahydrofolate + Ammonia (R04125, EC 2.1.2.10). Catalysed by glycine cleavage system T protein (aminomethyltransferase): gcvT (EH165_09105).
3) Dihydrolipoylprotein => Lipoylprotein. Dihydrolipoylprotein + NAD+ <=> Lipoylprotein + NADH + H+ (R03815, EC 1.8.1.4). Catalysed by dihydrolipoyl dehydrogenase: lpdA (EH165_09120).
4) From the substrate of step 2: Glycine + Tetrahydrofolate => Ammonia + 5,10-Methylenetetrahydrofolate. Glycine + Tetrahydrofolate + NAD+ <=> 5,10-Methylenetetrahydrofolate + Ammonia + CO2 + NADH + H+ (R01221, EC 1.4.1.27). Catalysed by glycine cleavage system P protein (glycine dehydrogenase): gcvP; dihydrolipoyl dehydrogenase: lpdA; glycine cleavage system T protein (aminomethyltransferase): gcvT; glycine cleavage system H protein: gcvH (EH165_05140).

Reaction sequence 5
1) Oxaloacetate + Acetyl-CoA <=> Citrate. Citrate + CoA <=> Acetyl-CoA + H2O + Oxaloacetate (R00351, EC 2.3.3.1). Catalysed by citrate synthase: EH165_03000.
2) Citrate => Isocitrate. Citrate <=> cis-Aconitate + H2O (R01325, EC 4.2.1.3). Catalysed by aconitate hydratase: acnA (EH165_07730). Then: Isocitrate <=> cis-Aconitate + H2O (R01900, EC 4.2.1.3). Catalysed by aconitate hydratase: acnA. Alternatively: Citrate <=> Isocitrate (R01324, EC 4.2.1.3). Catalysed by aconitate hydratase: acnA.
3) Isocitrate => 2-Oxoglutarate. Isocitrate + NADP+ <=> Oxalosuccinate + NADPH + H+ (R01899, EC 1.1.1.42). Catalysed by isocitrate dehydrogenase: EH165_11150. Then: Oxalosuccinate <=> 2-Oxoglutarate + CO2 (R00268, EC 1.1.1.42). Catalysed by isocitrate dehydrogenase: EH165_11150. Alternatively: Isocitrate + NADP+ <=> 2-Oxoglutarate + CO2 + NADPH + H+ (R00267, EC 1.1.1.42). Catalysed by isocitrate dehydrogenase: EH165_11150.

Reaction sequence 6
1) Propanoyl-CoA => (S)-Methylmalonyl-CoA. ATP + Propanoyl-CoA + HCO3- <=> ADP + Orthophosphate + (S)-Methylmalonyl-CoA (R01859, EC 6.4.1.3). Catalysed by acetyl-CoA/propionyl-CoA/long-chain acyl-CoA carboxylase, biotin carboxylase, biotin carboxyl carrier protein: EH165_10840; acetyl-CoA/propionyl-CoA carboxylase carboxyl transferase subunit: EH165_08610; propionyl-CoA/long-chain acyl-CoA carboxylase carboxyl transferase subunit: EH165_10825.
2) (S)-Methylmalonyl-CoA => (R)-Methylmalonyl-CoA. (R)-Methylmalonyl-CoA <=> (S)-Methylmalonyl-CoA (R02765, EC 5.1.99.1). Catalysed by methylmalonyl-CoA/ethylmalonyl-CoA epimerase: mce (EH165_06450).
3) (R)-Methylmalonyl-CoA <=> Succinyl-CoA (R00833, EC 5.4.99.2). Catalysed by methylmalonyl-CoA mutase: EH165_10880, EH165_10885.

Reaction sequence 7
1) Acetyl-CoA <=> Acetyl phosphate. Acetyl-CoA + Orthophosphate <=> CoA + Acetyl phosphate (R00230, EC 2.3.1.8). Catalysed by phosphate acetyltransferase: EH165_01890.
2) Acetyl phosphate <=> Acetate. ATP + Acetate <=> ADP + Acetyl phosphate (R00315, EC 2.7.2.1). Catalysed by acetate kinase: EH165_01895.

Reaction sequence 8 (genes listed for only part of it)
1) CO2 + D-Ribulose 1,5-bisphosphate => 3-Phospho-D-glycerate. Reaction R00024.
2) 3-Phospho-D-glycerate <=> 3-Phospho-D-glyceroyl phosphate. Reaction R01512 (EH165_07145), as in step 3 of reaction sequence 1.
3) 3-Phospho-D-glyceroyl phosphate <=> D-Glyceraldehyde 3-phosphate. Reaction R01061 (gap), as in step 2 of reaction sequence 1.
4) D-Glyceraldehyde 3-phosphate <=> Glycerone phosphate. Reaction R01015 (EH165_07140), as in step 1 of reaction sequence 1.
5) D-Glyceraldehyde 3-phosphate + Glycerone phosphate <=> D-Fructose 1,6-bisphosphate. D-Fructose 1,6-bisphosphate <=> Glycerone phosphate + D-Glyceraldehyde 3-phosphate (R01068, EC 4.1.2.13). Catalysed by fructose-bisphosphate aldolase, class II: EH165_14030.
6) D-Fructose 1,6-bisphosphate => D-Fructose 6-phosphate. Reaction R00762.
7) D-Fructose 6-phosphate + D-Glyceraldehyde 3-phosphate <=> D-Erythrose 4-phosphate + D-Xylulose 5-phosphate. Reaction R01067 (EH165_07850), as in step 1 of reaction sequence 3.
8) D-Erythrose 4-phosphate + Glycerone phosphate => Sedoheptulose 1,7-bisphosphate. Sedoheptulose 1,7-bisphosphate <=> Glycerone phosphate + D-Erythrose 4-phosphate (R01829, EC 4.1.2.13). Catalysed by fructose-bisphosphate aldolase, class II: EH165_14030.
9) From the product of step 7: D-Erythrose 4-phosphate + D-Fructose 6-phosphate <=> Sedoheptulose 7-phosphate + D-Glyceraldehyde 3-phosphate. Reaction R08575 (tal), as in step 2 of reaction sequence 3.
10) From the product of step 8: Sedoheptulose 1,7-bisphosphate => Sedoheptulose 7-phosphate. Reaction R01845.
11) Sedoheptulose 7-phosphate + D-Glyceraldehyde 3-phosphate <=> D-Ribose 5-phosphate + D-Xylulose 5-phosphate. Reaction R01641 (EH165_07850), as in step 3 of reaction sequence 3.
12) D-Ribose 5-phosphate <=> D-Ribulose 5-phosphate. Reaction R01056 (EH165_09265), as in step 5 of reaction sequence 3.
13) From the product of step 11: D-Xylulose 5-phosphate <=> D-Ribulose 5-phosphate. Reaction R01529 (rpe), as in step 4 of reaction sequence 3.
14) D-Ribulose 5-phosphate => D-Ribulose 1,5-bisphosphate. Reaction R01523.

Reaction sequence 9 (genes listed for only part of it)
1) Acetyl-CoA + Oxaloacetate <=> Citrate. Reaction R00351 (EH165_03000), as in step 1 of reaction sequence 5.
2) Citrate => Isocitrate. Reaction R01325 (acnA), as in step 2 of reaction sequence 5. Then: Reaction R01900 (acnA), as in step 2 of reaction sequence 5. Alternatively: Reaction R01324 (acnA), as in step 2 of reaction sequence 5.
3) Isocitrate => 2-Oxoglutarate. Reaction R01899 (EH165_11150), as in step 3 of reaction sequence 5. Then: Reaction R00268 (EH165_11150), as in step 3 of reaction sequence 5. Alternatively: Reaction R00267 (EH165_11150), as in step 3 of reaction sequence 5.
4) 2-Oxoglutarate + Enzyme N6-(lipoyl)lysine => [Dihydrolipoyllysine-residue succinyltransferase] S-succinyldihydrolipoyllysine. 2-Oxoglutarate + Thiamin diphosphate <=> 3-Carboxy-1-hydroxypropyl-ThPP + CO2 (R00621, EC 1.2.4.2). Catalysed by multifunctional 2-oxoglutarate metabolism enzyme: EH165_04490. Then: 3-Carboxy-1-hydroxypropyl-ThPP + Enzyme N6-(lipoyl)lysine <=> [Dihydrolipoyllysine-residue succinyltransferase] S-succinyldihydrolipoyllysine + Thiamin diphosphate (R03316, EC 1.2.4.2). Catalysed by multifunctional 2-oxoglutarate metabolism enzyme: EH165_04490. Alternatively: 2-Oxoglutarate + Enzyme N6-(lipoyl)lysine <=> [Dihydrolipoyllysine-residue succinyltransferase] S-succinyldihydrolipoyllysine + CO2 (R01700, EC 1.2.4.2). Catalysed by multifunctional 2-oxoglutarate metabolism enzyme: EH165_04490.
5) [Dihydrolipoyllysine-residue succinyltransferase] S-succinyldihydrolipoyllysine => Succinyl-CoA + Enzyme N6-(dihydrolipoyl)lysine. Succinyl-CoA + Enzyme N6-(dihydrolipoyl)lysine <=> CoA + [Dihydrolipoyllysine-residue succinyltransferase] S-succinyldihydrolipoyllysine (R02570, EC 2.3.1.61). Catalysed by multifunctional 2-oxoglutarate metabolism enzyme: EH165_04490.
6) Enzyme N6-(dihydrolipoyl)lysine => Enzyme N6-(lipoyl)lysine. Enzyme N6-(dihydrolipoyl)lysine + NAD+ <=> Enzyme N6-(lipoyl)lysine + NADH + H+ (R07618, EC 1.8.1.4). Catalysed by dihydrolipoyl dehydrogenase: lpdA.
7) Succinyl-CoA <=> Succinate. ATP + Succinate + CoA <=> ADP + Orthophosphate + Succinyl-CoA (R00405, EC 6.2.1.5). Catalysed by succinyl-CoA synthetase alpha subunit: sucD (EH165_11205); succinyl-CoA synthetase beta subunit: EH165_11210.
8) Succinate <=> Fumarate. Quinone + Succinate <=> Hydroquinone + Fumarate (R02164, EC 1.3.5.1). Catalysed by succinate dehydrogenase flavoprotein subunit: EH165_11055; succinate dehydrogenase iron-sulfur subunit: EH165_11060; succinate dehydrogenase cytochrome b subunit: sdhC (EH165_11045); succinate dehydrogenase membrane anchor subunit: EH165_11050.
9) Fumarate <=> (S)-Malate. Reaction R01082.
10) (S)-Malate <=> Oxaloacetate. (S)-Malate + NAD+ <=> Oxaloacetate + NADH + H+ (R00342, EC 1.1.1.37). Catalysed by malate dehydrogenase: EH165_07875.

Reaction sequence 10 (genes listed for only part of it)
1) D-Gluconic acid => 2-Dehydro-3-deoxy-D-gluconate. Reaction R01538.
2) 2-Dehydro-3-deoxy-D-gluconate => 2-Dehydro-3-deoxy-6-phospho-D-gluconate. ATP + 2-Dehydro-3-deoxy-D-gluconate <=> ADP + 2-Dehydro-3-deoxy-6-phospho-D-gluconate (R01541, EC 2.7.1.45). Catalysed by 2-dehydro-3-deoxygluconokinase: EH165_01605.
3) 2-Dehydro-3-deoxy-6-phospho-D-gluconate <=> D-Glyceraldehyde 3-phosphate + Pyruvate (R05605, EC 4.1.2.14). Catalysed by 2-dehydro-3-deoxyphosphogluconate aldolase / (4S)-4-hydroxy-2-oxoglutarate aldolase: EH165_01600.
4) D-Glyceraldehyde 3-phosphate <=> 3-Phospho-D-glyceroyl phosphate. Reaction R01061 (gap), as in step 2 of reaction sequence 1.
5) 3-Phospho-D-glyceroyl phosphate <=> 3-Phospho-D-glycerate. Reaction R01512 (EH165_07145), as in step 3 of reaction sequence 1.

Reaction sequence 11 (genes listed for only part of it)
1) 3-Phospho-D-glycerate => 3-Phosphonooxypyruvate. Reaction R01513.
2) 3-Phosphonooxypyruvate => O-Phospho-L-serine. O-Phospho-L-serine + 2-Oxoglutarate <=> 3-Phosphonooxypyruvate + L-Glutamate (R04173, EC 2.6.1.52). Catalysed by phosphoserine aminotransferase: EH165_02965.
3) O-Phospho-L-serine => L-Serine. O-Phospho-L-serine + H2O <=> L-Serine + Orthophosphate (R00582, EC 3.1.3.3). Catalysed by phosphoserine phosphatase: serB (EH165_09560).

Further reactions
* Acetyl-CoA => Malonyl-CoA. ATP + Acetyl-CoA + HCO3- <=> ADP + Orthophosphate + Malonyl-CoA (R00742, EC 6.4.1.2). Catalysed by acetyl-CoA carboxylase, biotin carboxylase subunit: EH165_10515; acetyl-CoA carboxylase biotin carboxyl carrier protein: EH165_04295; acetyl-CoA/propionyl-CoA/long-chain acyl-CoA carboxylase, biotin carboxylase, biotin carboxyl carrier protein: EH165_10840; acetyl-CoA/propionyl-CoA carboxylase carboxyl transferase subunit: EH165_08610.
* Acetoacetyl-CoA <=> Acetyl-CoA. 2 Acetyl-CoA <=> CoA + Acetoacetyl-CoA (R00238, EC 2.3.1.9). Catalysed by acetyl-CoA C-acetyltransferase: EH165_03115, EH165_06455.
* (2S)-Ethylmalonyl-CoA <=> (2R)-Ethylmalonyl-CoA (R09979, EC 5.1.99.1). Catalysed by methylmalonyl-CoA/ethylmalonyl-CoA epimerase: mce.
* Pyruvate => Oxaloacetate. ATP + Pyruvate + HCO3- <=> ADP + Orthophosphate + Oxaloacetate (R00344, EC 6.4.1.1). Catalysed by pyruvate carboxylase: EH165_09080.
* alpha-D-Glucose => alpha-D-Glucose 6-phosphate. ATP + alpha-D-Glucose <=> ADP + alpha-D-Glucose 6-phosphate (R01786, EC 2.7.1.2). Catalysed by glucokinase: EH165_06155.
* Hydrogen peroxide => Oxygen. 2 Hydrogen peroxide <=> Oxygen + 2 H2O (R00009, EC 1.11.1.6). Catalysed by catalase: EH165_04600, EH165_14870.
* Glycine => L-Serine. 5,10-Methylenetetrahydrofolate + Glycine + H2O <=> Tetrahydrofolate + L-Serine (R00945, EC 2.1.2.1). Catalysed by glycine hydroxymethyltransferase: EH165_01970.
* (S)-Malate <=> Pyruvate. (S)-Malate + NAD+ <=> Pyruvate + CO2 + NADH + H+ (R00214, EC 1.1.1.38). Catalysed by malate dehydrogenase (oxaloacetate-decarboxylating): EH165_02835.
* Acetate => Acetyl-CoA. ATP + Acetate + CoA <=> AMP + Diphosphate + Acetyl-CoA (R00235, EC 6.2.1.1). Catalysed by acetyl-CoA synthetase: EH165_02100.
* 10-Formyltetrahydrofolate => 5,10-Methenyltetrahydrofolate. 5,10-Methenyltetrahydrofolate + H2O <=> 10-Formyltetrahydrofolate + H+ (R01655, EC 3.5.4.9). Catalysed by methylenetetrahydrofolate dehydrogenase (NADP+) / methenyltetrahydrofolate cyclohydrolase: EH165_11165.
* 5,10-Methenyltetrahydrofolate => 5,10-Methylenetetrahydrofolate. 5,10-Methylenetetrahydrofolate + NADP+ <=> 5,10-Methenyltetrahydrofolate + NADPH (R01220, EC 1.5.1.5). Catalysed by methylenetetrahydrofolate dehydrogenase (NADP+) / methenyltetrahydrofolate cyclohydrolase: EH165_11165.
* 5,10-Methylenetetrahydrofolate => 5-Methyltetrahydrofolate. 5-Methyltetrahydrofolate + NAD+ <=> 5,10-Methylenetetrahydrofolate + NADH + H+ (R07168, EC 1.5.1.54). Catalysed by methylenetetrahydrofolate reductase (NADH): metF (EH165_06200).
* Propanoyl-CoA => Propenoyl-CoA. Propanoyl-CoA + Oxygen <=> Propenoyl-CoA + Hydrogen peroxide (R12356, EC 1.3.3.6). Catalysed by acyl-CoA oxidase: EH165_01345.
* O-Acetyl-L-serine + Hydrogen sulfide => L-Cysteine. O-Acetyl-L-serine + Hydrogen sulfide <=> L-Cysteine + Acetate (R00897, EC 2.5.1.47). Catalysed by cysteine synthase: EH165_12030.
* D-Ribose 5-phosphate <=> 5-Phospho-alpha-D-ribose 1-diphosphate. ATP + D-Ribose 5-phosphate <=> AMP + 5-Phospho-alpha-D-ribose 1-diphosphate (R01049, EC 2.7.6.1). Catalysed by ribose-phosphate pyrophosphokinase: EH165_03380.
* (Z)-But-2-ene-1,2,3-tricarboxylate <=> (2S,3R)-3-Hydroxybutane-1,2,3-tricarboxylate. (2S,3R)-3-Hydroxybutane-1,2,3-tricarboxylate <=> (Z)-But-2-ene-1,2,3-tricarboxylate + H2O (R04425, EC 4.2.1.99). Catalysed by aconitate hydratase A / 2-methylisocitrate dehydratase: acnA.
* Pyruvate => Acetyl-CoA. Pyruvate + CoA + NAD+ <=> Acetyl-CoA + CO2 + NADH + H+ (R00209, EC 1.2.1.104). Catalysed by pyruvate dehydrogenase E1 component subunit alpha: pdhA (EH165_12340); pyruvate dehydrogenase E1 component subunit beta: EH165_12335; pyruvate dehydrogenase E1 component: aceE (EH165_08570); dihydrolipoyl dehydrogenase: lpdA; pyruvate dehydrogenase E2 component (dihydrolipoyllysine-residue acetyltransferase): sucB (EH165_09125), EH165_12330.
* Butanoyl-CoA => Crotonoyl-CoA. Butanoyl-CoA + FAD <=> FADH2 + Crotonoyl-CoA (R01175, EC 1.3.3.6). Catalysed by acyl-CoA oxidase: EH165_01345.
* 2-Oxoglutarate => Succinyl-CoA. 2-Oxoglutarate + CoA + NAD+ <=> Succinyl-CoA + CO2 + NADH + H+ (R08549, EC 1.2.1.105). Catalysed by dihydrolipoyl dehydrogenase: lpdA; multifunctional 2-oxoglutarate metabolism enzyme: EH165_04490.
* L-Serine => Ammonia + Pyruvate. L-Serine <=> Pyruvate + Ammonia (R00220, EC 4.3.1.19). Catalysed by threonine dehydratase: EH165_03630, EH165_13770, ilvA (EH165_14480).
* D-Gluconic acid => 6-Phospho-D-gluconate. ATP + D-Gluconic acid <=> ADP + 6-Phospho-D-gluconate (R01737, EC 2.7.1.12). Catalysed by gluconokinase: EH165_00445.

This pathway is Carbon metabolism - Nakamurella antarctica.
KEGG pathway nak01200
Class: Pathway map

Carbon metabolism is the most basic aspect of life. This map presents an overall view of central carbon metabolism, where the number of carbons is shown for each compound denoted by a circle, excluding a cofactor (CoA, CoM, THF, or THMPT) that is replaced by an asterisk. The map contains carbon utilization pathways of glycolysis (map00010), pentose phosphate pathway (map00030), and citrate cycle (map00020), and six known carbon fixation pathways (map00710 and map00720) as well as some pathways of methane metabolism (map00680). The six carbon fixation pathways are: (1) reductive pentose phosphate cycle (Calvin cycle) in plants and cyanobacteria that perform oxygenic photosynthesis, (2) reductive citrate cycle in photosynthetic green sulfur bacteria and some chemolithoautotrophs, (3) 3-hydroxypropionate bi-cycle in photosynthetic green nonsulfur bacteria, two variants of 4-hydroxybutyrate pathways in Crenarchaeota called (4) hydroxypropionate-hydroxybutyrate cycle and (5) dicarboxylate-hydroxybutyrate cycle, and (6) reductive acetyl-CoA pathway in methanogenic bacteria.

Modules complete in this genome
* Citrate cycle, first carbon oxidation, oxaloacetate => 2-oxoglutarate (M00010)
* Glycolysis, core module involving three-carbon compounds (M00002)
* PRPP biosynthesis, ribose-5P => PRPP (M00005)
* Pentose phosphate pathway, oxidative phase, glucose-6P => ribulose-5P (M00006)
* Pentose phosphate pathway, non-oxidative phase, fructose-6P => ribose-5P (M00007)
* Propanoyl-CoA metabolism, propanoyl-CoA => succinyl-CoA (M00741)
* Glycine cleavage system (M00621)
* Phosphate acetyltransferase-acetate kinase pathway, acetyl-CoA => acetate (M00579)
* Pyruvate oxidation, pyruvate => acetyl-CoA (M00307)
